AGORA2 Escherichia coli KTE44: CoA synthesis
Organism: Escherichia coli KTE44
13 reactions and 12 genes.

- ATP + pantetheine <-> ADP + H+ + Pantetheine 4-phosphate in the cytosol. ATP:Pantothenate 4-Phosphotransferase (EC 2.7.1.33), encoded by 1169361.3.4017_7.peg or 1169361.3.5160_7.peg.
- ATP + H+ + Pantetheine 4-phosphate -> Dephospho-CoA + Diphosphate in the cytosol. Phosphopantetheine Adenylyltransferase (Ec 2.7.7.3), encoded by 1169361.3.4824_15.peg.
- ATP + Dephospho-CoA -> ADP + CoA + H+ in the cytosol. Dephospho Coenzyme A Kinase (EC 2.7.1.24), encoded by 1169361.3.585_12.peg.
- 2-Dehydropantoate <-> 3-methyl-2-oxobutanoate + formaldehyde in the cytosol. 2 dehydropantoate formaldehyde lyase 3 methyl 2 oxobutanoate forming, encoded by WGI_RS20860.
- 3-methyl-2-oxobutanoate + H2O + 5,10-Methylenetetrahydrofolate -> 2-Dehydropantoate + 5,6,7,8-Tetrahydrofolate in the cytosol. 3-methyl-2-oxobutanoate hydroxymethyltransferase (EC 2.1.2.11), encoded by 1169361.3.617.peg.
- 2-Dehydropantoate + H+ + NADPH -> NADP+ + (R)-Pantoate in the cytosol. 2-dehydropantoate 2-reductase (EC 1.1.1.169), encoded by 1169361.3.910.peg.
- beta-alanine + ATP + (R)-Pantoate -> AMP + H+ + (R)-Pantothenate + Diphosphate in the cytosol. pantothenate synthase (EC 6.3.2.1), encoded by 1169361.3.616.peg.
- ATP + (R)-Pantothenate -> D-4-Phosphopantothenate + ADP + H+ in the cytosol. Pantothenate Kinase (EC 2.7.1.33), encoded by 1169361.3.4017_7.peg or 1169361.3.5160_7.peg.
- D-4-Phosphopantothenate + ATP + L-cysteine -> N-((R)-4-Phosphopantothenoyl)-L-cysteine + AMP + H+ + Diphosphate in the cytosol. Phosphopantothenate-Cysteine Ligase (EC 6.3.2.-, 6.3.2.5), encoded by WGI_RS01585.
- N-((R)-4-Phosphopantothenoyl)-L-cysteine + H+ -> CO2 + Pantetheine 4-phosphate in the cytosol. Phosphopantothenoylcysteine Decarboxylase (EC 4.1.1.36), encoded by 1169361.3.4829.peg.
- D-4-Phosphopantothenate + CTP + L-cysteine -> N-((R)-4-Phosphopantothenoyl)-L-cysteine + CMP + H+ + Diphosphate in the cytosol. (R)-4-Phosphopantothenate:L-Cysteine Ligase Ec:6.3.2.5, encoded by 1169361.3.4829.peg.
- apoprotein + CoA -> acyl carrier protein + H+ + adenosine 3,5-bismonophosphate(4-) in the cytosol. acyl-carrier protein synthase (EC 2.7.8.7), encoded by WGI_RS07070.
- acyl carrier protein + H2O -> apoprotein + H+ + Pantetheine 4-phosphate in the cytosol. [acyl-carrier-protein] phosphodiesterase (EC 3.1.4.14), encoded by WGI_RS19840.

Genes: WGI_RS20860, WGI_RS07070, WGI_RS19840, 1169361.3.585_12.peg, 1169361.3.910.peg, 1169361.3.617.peg, 1169361.3.616.peg, 1169361.3.4017_7.peg, 1169361.3.5160_7.peg, 1169361.3.4829.peg, WGI_RS01585, 1169361.3.4824_15.peg